Pathway: Peptidoglycan biosynthesis - Enterobacter roggenkampii 35734
KEGG pathway ecls00550
Organism: Enterobacter roggenkampii 35734 (Prokaryotes > Bacteria > Enterobacteria > Enterobacter)
Genes are placed on KEGG's reference pathway by orthology. The organism may not use every step.
Only part of this genome's gene assignments is listed here.
Class: Metabolism > Glycan biosynthesis and metabolism

Peptidoglycan is a macromolecule made of long aminosugar strands cross-linked by short peptides. It forms the cell wall in bacteria surrounding the cytoplasmic membrane. The glycan strands are typically comprised of repeating N-acetylglucosamine (GlcNAc) and N-acetylmuramic acid (MurNAc) disaccharides. Each MurNAc is linked to a peptide of three to five amino acid residues. Disaccharide subunits are first assembled on the cytoplasmic side of the bacterial membrane on a polyisoprenoid anchor (lipid I and II). Polymerization of disaccharide subunits by transglycosylases and cross-linking of glycan strands by transpeptidases occur on the other side of the membrane. Bacterial cell wall biosynthesis inhibitors form a major class of antibiotics.

Reactions:
* UDP-N-acetyl-alpha-D-glucosamine => UDP-N-acetyl-3-(1-carboxyvinyl)-D-glucosamine. Phosphoenolpyruvate + UDP-N-acetyl-alpha-D-glucosamine <=> UDP-N-acetyl-3-(1-carboxyvinyl)-D-glucosamine + Orthophosphate (R00660, EC 2.5.1.7). Catalysed by UDP-N-acetylglucosamine 1-carboxyvinyltransferase: LI67_021425.
* UDP-N-acetyl-3-(1-carboxyvinyl)-D-glucosamine => UDP-N-acetylmuramate. UDP-N-acetylmuramate + NAD+ <=> UDP-N-acetyl-3-(1-carboxyvinyl)-D-glucosamine + NADH + H+ (R03191, EC 1.3.1.98). Catalysed by UDP-N-acetylmuramate dehydrogenase: murB (LI67_023240).
* UDP-N-acetylmuramate => UDP-N-acetylmuramoyl-L-alanine. ATP + UDP-N-acetylmuramate + L-Alanine <=> ADP + Orthophosphate + UDP-N-acetylmuramoyl-L-alanine (R03193, EC 6.3.2.8). Catalysed by UDP-N-acetylmuramate--alanine ligase: LI67_004650.
* UDP-N-acetylmuramoyl-L-alanine => UDP-N-acetylmuramoyl-L-alanyl-D-glutamate. ATP + UDP-N-acetylmuramoyl-L-alanine + D-Glutamate <=> ADP + Orthophosphate + UDP-N-acetylmuramoyl-L-alanyl-D-glutamate (R02783, EC 6.3.2.9). Catalysed by UDP-N-acetylmuramoylalanine--D-glutamate ligase: murD (LI67_004635).
* UDP-N-acetylmuramoyl-L-alanyl-gamma-D-glutamyl-L-lysine + D-Alanyl-D-alanine => UDPMurNAc(oyl-L-Ala-D-gamma-Glu-L-Lys-D-Ala-D-Ala). ATP + UDP-N-acetylmuramoyl-L-alanyl-gamma-D-glutamyl-L-lysine + D-Alanyl-D-alanine <=> ADP + Orthophosphate + UDPMurNAc(oyl-L-Ala-D-gamma-Glu-L-Lys-D-Ala-D-Ala) (R04573, EC 6.3.2.10). Catalysed by UDP-N-acetylmuramoyl-tripeptide--D-alanyl-D-alanine ligase: murF (LI67_004625).
* UDPMurNAc(oyl-L-Ala-D-gamma-Glu-L-Lys-D-Ala-D-Ala) + di-trans,poly-cis-Undecaprenyl phosphate => MurAc(oyl-L-Ala-D-gamma-Glu-L-Lys-D-Ala-D-Ala)-diphospho-undecaprenol. UDPMurNAc(oyl-L-Ala-D-gamma-Glu-L-Lys-D-Ala-D-Ala) + di-trans,poly-cis-Undecaprenyl phosphate <=> UMP + MurAc(oyl-L-Ala-D-gamma-Glu-L-Lys-D-Ala-D-Ala)-diphospho-undecaprenol (R05629, EC 2.7.8.13). Catalysed by phospho-N-acetylmuramoyl-pentapeptide-transferase: mraY (LI67_004630).
* MurAc(oyl-L-Ala-D-gamma-Glu-L-Lys-D-Ala-D-Ala)-diphospho-undecaprenol => Undecaprenyl-diphospho-N-acetylmuramoyl-(N-acetylglucosamine)-L-alanyl-gamma-D-glutamyl-L-lysyl-D-alanyl-D-alanine. MurAc(oyl-L-Ala-D-gamma-Glu-L-Lys-D-Ala-D-Ala)-diphospho-undecaprenol + UDP-N-acetyl-alpha-D-glucosamine <=> Undecaprenyl-diphospho-N-acetylmuramoyl-(N-acetylglucosamine)-L-alanyl-gamma-D-glutamyl-L-lysyl-D-alanyl-D-alanine + UDP (R05662, EC 2.4.1.227). Catalysed by UDP-N-acetylglucosamine--N-acetylmuramyl-(pentapeptide) pyrophosphoryl-undecaprenol N-acetylglucosamine transferase: murG (LI67_004645).
* UDP-N-acetylmuramoyl-L-alanyl-D-glutamate => UDP-N-acetylmuramoyl-L-alanyl-gamma-D-glutamyl-meso-2,6-diaminopimelate. ATP + UDP-N-acetylmuramoyl-L-alanyl-D-glutamate + meso-2,6-Diaminoheptanedioate <=> ADP + Orthophosphate + UDP-N-acetylmuramoyl-L-alanyl-gamma-D-glutamyl-meso-2,6-diaminopimelate (R02788, EC 6.3.2.13). Catalysed by UDP-N-acetylmuramoyl-L-alanyl-D-glutamate--2,6-diaminopimelate ligase: murE (LI67_004620).
* UDP-N-acetylmuramoyl-L-alanyl-gamma-D-glutamyl-meso-2,6-diaminopimelate + D-Alanyl-D-alanine => UDP-N-acetylmuramoyl-L-alanyl-D-glutamyl-6-carboxy-L-lysyl-D-alanyl-D-alanine. ATP + UDP-N-acetylmuramoyl-L-alanyl-gamma-D-glutamyl-meso-2,6-diaminopimelate + D-Alanyl-D-alanine <=> ADP + Orthophosphate + UDP-N-acetylmuramoyl-L-alanyl-D-glutamyl-6-carboxy-L-lysyl-D-alanyl-D-alanine (R04617, EC 6.3.2.10). Catalysed by UDP-N-acetylmuramoyl-tripeptide--D-alanyl-D-alanine ligase: murF.
* UDP-N-acetylmuramoyl-L-alanyl-D-glutamyl-6-carboxy-L-lysyl-D-alanyl-D-alanine + di-trans,poly-cis-Undecaprenyl phosphate => Undecaprenyl-diphospho-N-acetylmuramoyl-L-alanyl-D-glutamyl-meso-2,6-diaminopimeloyl-D-alanyl-D-alanine. UDP-N-acetylmuramoyl-L-alanyl-D-glutamyl-6-carboxy-L-lysyl-D-alanyl-D-alanine + di-trans,poly-cis-Undecaprenyl phosphate <=> UMP + Undecaprenyl-diphospho-N-acetylmuramoyl-L-alanyl-D-glutamyl-meso-2,6-diaminopimeloyl-D-alanyl-D-alanine (R05630, EC 2.7.8.13). Catalysed by phospho-N-acetylmuramoyl-pentapeptide-transferase: mraY.
* Undecaprenyl-diphospho-N-acetylmuramoyl-L-alanyl-D-glutamyl-meso-2,6-diaminopimeloyl-D-alanyl-D-alanine => Undecaprenyl-diphospho-N-acetylmuramoyl-(N-acetylglucosamine)-L-alanyl-D-glutamyl-meso-2,6-diaminopimeloyl-D-alanyl-D-alanine. Undecaprenyl-diphospho-N-acetylmuramoyl-L-alanyl-D-glutamyl-meso-2,6-diaminopimeloyl-D-alanyl-D-alanine + UDP-N-acetyl-alpha-D-glucosamine <=> Undecaprenyl-diphospho-N-acetylmuramoyl-(N-acetylglucosamine)-L-alanyl-D-glutamyl-meso-2,6-diaminopimeloyl-D-alanyl-D-alanine + UDP (R05032, EC 2.4.1.227). Catalysed by UDP-N-acetylglucosamine--N-acetylmuramyl-(pentapeptide) pyrophosphoryl-undecaprenol N-acetylglucosamine transferase: murG.
* UDP-N-acetyl-3-(1-carboxyvinyl)-D-glucosamine => UDP-N-acetylmuramate. UDP-N-acetylmuramate + NADP+ <=> UDP-N-acetyl-3-(1-carboxyvinyl)-D-glucosamine + NADPH + H+ (R03192, EC 1.3.1.98). Catalysed by UDP-N-acetylmuramate dehydrogenase: murB.
* D-Alanine <=> D-Alanyl-D-alanine. ATP + 2 D-Alanine <=> ADP + Orthophosphate + D-Alanyl-D-alanine (R01150, EC 6.3.2.4). Catalysed by D-alanine-D-alanine ligase: ddl (LI67_004655), LI67_005650.
* trans,trans-Farnesyl diphosphate => di-trans,poly-cis-Undecaprenyl diphosphate. trans,trans-Farnesyl diphosphate + 8 Isopentenyl diphosphate <=> di-trans,poly-cis-Undecaprenyl diphosphate + 8 Diphosphate (R06447, EC 2.5.1.31). Catalysed by undecaprenyl diphosphate synthase: LI67_005025.
* di-trans,poly-cis-Undecaprenyl diphosphate => di-trans,poly-cis-Undecaprenyl phosphate. di-trans,poly-cis-Undecaprenyl diphosphate + H2O <=> di-trans,poly-cis-Undecaprenyl phosphate + Orthophosphate (R05627, EC 3.6.1.27). Catalysed by undecaprenyl-diphosphatase: LI67_020760; undecaprenyl-diphosphatase: LI67_007930.

Other genes on the map:
* LI67_004615: cell division protein FtsI [K03587; EC 3.4.16.4]
* LI67_012510: peptidoglycan synthase [K03587; EC 3.4.16.4]
* LI67_004640: flippase [K03588; EC 2.4.99.28]
* mtgA (LI67_021515): peptidoglycan transglycosylase [K03814; EC 2.4.99.28]
* mrcB (LI67_004910): bifunctional glycosyl transferase/transpeptidase [K05365; EC 2.4.99.28, 3.4.16.4]
* mrcA (LI67_022505): penicillin-binding protein 1A [K05366; EC 2.4.99.28, 3.4.16.4]
* LI67_017890: penicillin-binding protein 1C [K05367; EC 2.4.99.28]
* LI67_006995: penicillin-binding protein 2 [K05515; EC 3.4.16.4]
* LI67_006990: cell wall shape-determining protein [K05837; EC 2.4.99.28]
* LI67_006980: D-alanyl-D-alanine carboxypeptidase [K07258; EC 3.4.16.4]
* LI67_007920: peptidase M15 [K07258; EC 3.4.16.4]
* LI67_011470: D-alanyl-D-alanine carboxypeptidase [K07258; EC 3.4.16.4]
* LI67_021380: D-alanyl-D-alanine carboxypeptidase [K07259; EC 3.4.16.4, 3.4.21.-]
